Methylglyoxal Metabolism in Allisonella histaminiformans DSM 15230
Subsystem of EMBL GEMs Allisonella histaminiformans DSM 15230, a genome-scale metabolic model of Allisonella histaminiformans DSM 15230. It holds 3 reactions and 2 genes.
The model file names no subsystems; reactions are grouped by the subsystem or pathway that their identifiers have in BiGG, VMH, KEGG or MetaCyc, so a group may be only a fragment of its pathway.

1. Methylglyoxal synthase, EC 4.2.3.3
   Dihydroxyacetone phosphate → Methylglyoxal + Phosphate  (cytosol)
   Genes: none (spontaneous)

2. Lactoylglutathione lyase, EC 4.4.1.5
   Reduced glutathione + Methylglyoxal → (R)-S-Lactoylglutathione  (cytosol)
   Genes: WP_091362912.1

3. Hydroxyacylglutathione hydrolase, EC 3.1.2.6
   H2O + (R)-S-Lactoylglutathione → Reduced glutathione + H+ + D-Lactate  (cytosol)
   Genes: WP_091363326.1